Thiamine metabolism - Helicobacter pylori ELS37
KEGG pathway hpe00730
Organism: Helicobacter pylori ELS37 (Prokaryotes > Bacteria > Campylobacterota > Helicobacter)
Projected from a reference pathway through KEGG orthologs, so not all of it need apply to this organism.
Class: Metabolism > Metabolism of cofactors and vitamins

Thiamine salvage pathway, HMP/HET => TMP (module M00899, complete in this genome):
(1) 5-(2-Hydroxyethyl)-4-methylthiazole => 4-Methyl-5-(2-phosphooxyethyl)thiazole. ATP + 5-(2-Hydroxyethyl)-4-methylthiazole <=> ADP + 4-Methyl-5-(2-phosphooxyethyl)thiazole (R04448, EC 2.7.1.50). Catalysed by hydroxyethylthiazole kinase: HPELS_02290.
(2) New starting compound: 4-Amino-5-hydroxymethyl-2-methylpyrimidine => 4-Amino-2-methyl-5-(phosphooxymethyl)pyrimidine. ATP + 4-Amino-5-hydroxymethyl-2-methylpyrimidine <=> ADP + 4-Amino-2-methyl-5-(phosphooxymethyl)pyrimidine (R03471, EC 2.7.1.49). Catalysed by hydroxymethylpyrimidine/phosphomethylpyrimidine kinase: HPELS_02295.
(3) 4-Amino-2-methyl-5-(phosphooxymethyl)pyrimidine => 4-Amino-5-hydroxymethyl-2-methylpyrimidine diphosphate. ATP + 4-Amino-2-methyl-5-(phosphooxymethyl)pyrimidine <=> ADP + 4-Amino-5-hydroxymethyl-2-methylpyrimidine diphosphate (R04509, EC 2.7.4.7). Catalysed by hydroxymethylpyrimidine/phosphomethylpyrimidine kinase: HPELS_02295.
(4) 4-Amino-5-hydroxymethyl-2-methylpyrimidine diphosphate + 4-Methyl-5-(2-phosphooxyethyl)thiazole => Thiamin monophosphate. 4-Amino-5-hydroxymethyl-2-methylpyrimidine diphosphate + 4-Methyl-5-(2-phosphooxyethyl)thiazole <=> Diphosphate + Thiamin monophosphate (R03223, EC 2.5.1.3). Catalysed by thiamine-phosphate pyrophosphorylase: thiE (HPELS_02300).

Further reactions:
* 4-Amino-5-hydroxymethyl-2-methylpyrimidine diphosphate + 2-(2-Carboxy-4-methylthiazol-5-yl)ethyl phosphate => Thiamin monophosphate. 4-Amino-5-hydroxymethyl-2-methylpyrimidine diphosphate + 2-(2-Carboxy-4-methylthiazol-5-yl)ethyl phosphate <=> Thiamin monophosphate + Diphosphate + CO2 (R10712, EC 2.5.1.3). Catalysed by thiamine-phosphate pyrophosphorylase: thiE.
* Thiamine => Thiamin diphosphate. ATP + Thiamine <=> AMP + Thiamin diphosphate (R00619, EC 2.7.6.2). Catalysed by thiamine pyrophosphokinase: HPELS_06705.
* Thiamin diphosphate => Thiamin triphosphate. Thiamin diphosphate + ADP <=> Thiamin triphosphate + AMP (R11319, EC 2.7.4.3). Catalysed by adenylate kinase: adk (HPELS_03475).
* Thiamine => 4-Amino-5-hydroxymethyl-2-methylpyrimidine + 5-(2-Hydroxyethyl)-4-methylthiazole. Thiamine + H2O <=> 4-Amino-5-hydroxymethyl-2-methylpyrimidine + 5-(2-Hydroxyethyl)-4-methylthiazole + H+ (R02133, EC 3.5.99.2). Catalysed by thiaminase (transcriptional activator TenA): HPELS_06680.
* 4-Amino-5-aminomethyl-2-methylpyrimidine => 4-Amino-5-hydroxymethyl-2-methylpyrimidine. 4-Amino-5-aminomethyl-2-methylpyrimidine + H2O <=> 4-Amino-5-hydroxymethyl-2-methylpyrimidine + Ammonia (R09993, EC 3.5.99.2). Catalysed by thiaminase (transcriptional activator TenA): HPELS_06680.
* D-Glyceraldehyde 3-phosphate + Pyruvate => 1-Deoxy-D-xylulose 5-phosphate. Pyruvate + D-Glyceraldehyde 3-phosphate <=> 1-Deoxy-D-xylulose 5-phosphate + CO2 (R05636, EC 2.2.1.7). Catalysed by 1-deoxy-D-xylulose-5-phosphate synthase: HPELS_05015.
* [Enzyme]-cysteine + L-Cysteine => [Enzyme]-S-sulfanylcysteine. [Enzyme]-cysteine + L-Cysteine <=> [Enzyme]-S-sulfanylcysteine + L-Alanine (R07460, EC 2.8.1.7). Catalysed by cysteine desulfurase: HPELS_05665.

Modules complete in this genome:
* Thiamine salvage pathway, HMP/HET => TMP (M00899)
